Metabolic pathways - Brachyspira pilosicoli WesB (part 5 of 5)
KEGG pathway bpw01100
Organism: Brachyspira pilosicoli WesB (Prokaryotes > Bacteria > Spirochaetota > Brachyspira)
Derived from the reference map by orthology, which does not show that the pathway is active here.

[Further reactions]
Galactosylceramide <=> GM4. Galactosylceramide + N-Acetylneuraminate <=> GM4 + H2O (R04018, EC 3.2.1.18). Catalysed by sialidase-1: WESB_0922, WESB_2245.
Trimethylamine <=> Betaine. Acetyl phosphate + Trimethylamine + Thioredoxin disulfide + H2O <=> Betaine + Orthophosphate + Thioredoxin (R07228, EC 1.21.4.4). Catalysed by glycine/sarcosine/betaine reductase complex component A: grdE1 (WESB_0749), grdA (WESB_0750); glycine/sarcosine/betaine reductase complex component C subunit alpha: WESB_0754; glycine/sarcosine/betaine reductase complex component C subunit beta: WESB_0753.
Propanoate <=> Propanoyl phosphate. ATP + Propanoate <=> ADP + Propanoyl phosphate (R01353, EC 2.7.2.1). Catalysed by acetate kinase: acka.
D-Tagatose 6-phosphate <=> D-Tagatose 1,6-bisphosphate. D-Tagatose 6-phosphate + ATP <=> D-Tagatose 1,6-bisphosphate + ADP (R03236, EC 2.7.1.11). Catalysed by 6-phosphofructokinase 1: pfkA.
D-Tagatose 6-phosphate <=> D-Tagatose 1,6-bisphosphate. CTP + D-Tagatose 6-phosphate <=> CDP + D-Tagatose 1,6-bisphosphate (R03237, EC 2.7.1.11). Catalysed by 6-phosphofructokinase 1: pfkA.
D-Tagatose 6-phosphate <=> D-Tagatose 1,6-bisphosphate. UTP + D-Tagatose 6-phosphate <=> UDP + D-Tagatose 1,6-bisphosphate (R03238, EC 2.7.1.11). Catalysed by 6-phosphofructokinase 1: pfkA.
D-Tagatose 6-phosphate <=> D-Tagatose 1,6-bisphosphate. ITP + D-Tagatose 6-phosphate <=> IDP + D-Tagatose 1,6-bisphosphate (R03239, EC 2.7.1.11). Catalysed by 6-phosphofructokinase 1: pfkA.
myo-Inositol 4-phosphate <=> myo-Inositol. myo-Inositol 4-phosphate + H2O <=> myo-Inositol + Orthophosphate (R01186, EC 3.1.3.25). Catalysed by myo-inositol-1(or 4)-monophosphatase: suhB.
4-Aminobutyraldehyde <=> 4-Aminobutanoate. 4-Aminobutyraldehyde + NADP+ + H2O <=> 4-Aminobutanoate + NADPH + H+ (R01986, EC 1.2.1.3). Catalysed by aldehyde dehydrogenase (NAD+): ywdH.
4-Aminobutyraldehyde <=> 4-Aminobutanoate. 4-Aminobutyraldehyde + NAD+ + H2O <=> 4-Aminobutanoate + NADH + H+ (R02549, EC 1.2.1.3). Catalysed by aldehyde dehydrogenase (NAD+): ywdH.
3,4-Dihydroxymandelaldehyde <=> 3,4-Dihydroxyphenylethyleneglycol. 3,4-Dihydroxyphenylethyleneglycol + NAD+ <=> 3,4-Dihydroxymandelaldehyde + NADH + H+ (R04880, EC 1.1.1.1). Catalysed by alcohol dehydrogenase: WESB_2104; acetaldehyde dehydrogenase / alcohol dehydrogenase: WESB_0505.
3'-Phosphoadenylyl sulfate <=> Adenylyl sulfate. 3'-Phosphoadenylyl sulfate + H2O <=> Adenylyl sulfate + Orthophosphate (R00508, EC 3.1.3.7). Catalysed by bifunctional oligoribonuclease and PAP phosphatase NrnA: WESB_1023.
Lactose <=> alpha-D-Glucose + D-Galactose. Lactose + H2O <=> alpha-D-Glucose + D-Galactose (R01678, EC 3.2.1.23). Catalysed by beta-galactosidase: lacZ (WESB_1129).
Raffinose <=> Sucrose. Raffinose + H2O <=> D-Galactose + Sucrose (R01103, EC 3.2.1.22). Catalysed by alpha-galactosidase: WESB_1069.
Raffinose <=> Melibiose. Raffinose + H2O <=> Melibiose + D-Fructose (R02410, EC 3.2.1.26). Catalysed by beta-fructofuranosidase: sacC.
Melibiose <=> D-Glucose. Melibiose + H2O <=> D-Galactose + D-Glucose (R01101, EC 3.2.1.22). Catalysed by alpha-galactosidase: WESB_1069.
Stachyose <=> D-Gal alpha 1->6D-Gal alpha 1->6D-Glucose. Stachyose + H2O <=> D-Gal alpha 1->6D-Gal alpha 1->6D-Glucose + D-Fructose (R03635, EC 3.2.1.26). Catalysed by beta-fructofuranosidase: sacC.
D-Gal alpha 1->6D-Gal alpha 1->6D-Glucose <=> D-Galactose. D-Gal alpha 1->6D-Gal alpha 1->6D-Glucose + H2O <=> D-Galactose + Melibiose (R05549, EC 3.2.1.22). Catalysed by alpha-galactosidase: WESB_1069.
Raffinose <=> Stachyose. Stachyose + H2O <=> Raffinose + D-Galactose (R03634, EC 3.2.1.22). Catalysed by alpha-galactosidase: WESB_1069.
sn-Glycerol 3-phosphate <=> Glycerone phosphate. sn-Glycerol 3-phosphate + NAD+ <=> Glycerone phosphate + NADH + H+ (R00842, EC 1.1.1.94). Catalysed by glycerol-3-phosphate dehydrogenase (NAD(P)+): gpdR (WESB_1549).
sn-Glycerol 3-phosphate <=> Glycerone phosphate. sn-Glycerol 3-phosphate + NADP+ <=> Glycerone phosphate + NADPH + H+ (R00844, EC 1.1.1.94). Catalysed by glycerol-3-phosphate dehydrogenase (NAD(P)+): gpdR.
sn-Glycerol 3-phosphate <=> Glycerol. ATP + Glycerol <=> ADP + sn-Glycerol 3-phosphate (R00847, EC 2.7.1.30). Catalysed by glycerol kinase: glpK (WESB_2119).
sn-Glycerol 3-phosphate <=> Glycerone phosphate. sn-Glycerol 3-phosphate + FAD <=> Glycerone phosphate + FADH2 (R00848, EC 1.1.5.3). Catalysed by glycerol-3-phosphate dehydrogenase: WESB_0532, WESB_2120.
sn-Glycerol 3-phosphate <=> 1-Acyl-sn-glycerol 3-phosphate. Acyl phosphate + sn-Glycerol 3-phosphate <=> 1-Acyl-sn-glycerol 3-phosphate + Orthophosphate (R12241, EC 2.3.1.275). Catalysed by acyl phosphate:glycerol-3-phosphate acyltransferase: WESB_0843.
1,2-Diacyl-sn-glycerol <=> 3-D-Glucosyl-1,2-diacylglycerol. UDP-glucose + 1,2-Diacyl-sn-glycerol <=> UDP + 3-D-Glucosyl-1,2-diacylglycerol (R02689, EC 2.4.1.315). Catalysed by processive 1,2-diacylglycerol beta-glucosyltransferase: WESB_2265.
3-D-Glucosyl-1,2-diacylglycerol <=> Diglucosyldiacylglycerol. 3-D-Glucosyl-1,2-diacylglycerol + UDP-glucose <=> Diglucosyldiacylglycerol + UDP (R04377, EC 2.4.1.315). Catalysed by processive 1,2-diacylglycerol beta-glucosyltransferase: WESB_2265.
N-Acetyl-D-glucosamine 6-phosphate <=> D-Glucosamine 6-phosphate. N-Acetyl-D-glucosamine 6-phosphate + H2O <=> D-Glucosamine 6-phosphate + Acetate (R02059, EC 3.5.1.25). Catalysed by N-acetylglucosamine-6-phosphate deacetylase: nagA (WESB_1529).
Ethylene glycol <=> Glycolaldehyde. Ethylene glycol + NAD+ <=> Glycolaldehyde + NADH + H+ (R01781, EC 1.1.1.77). Catalysed by lactaldehyde reductase: WESB_1300.
Lactosylceramide <=> Globotriaosylceramide. H2O + Globotriaosylceramide <=> D-Galactose + Lactosylceramide (R05961, EC 3.2.1.22). Catalysed by alpha-galactosidase: WESB_1069.
CDP-diacylglycerol + Phosphatidylglycerol <=> Cardiolipin. Phosphatidylglycerol + CDP-diacylglycerol <=> Cardiolipin + CMP (R02030, EC 2.7.8.41). Catalysed by cardiolipin synthase (CMP-forming): WESB_1564.
Cardiolipin <=> Phosphatidylglycerol. 2 Phosphatidylglycerol <=> Cardiolipin + Glycerol (R07390, EC 2.7.8.-). Catalysed by cardiolipin synthase A/B: WESB_2174.
D-Glucose 6-phosphate <=> D-Glucose. ATP + D-Glucose <=> ADP + D-Glucose 6-phosphate (R00299, EC 2.7.1.2). Catalysed by glucokinase: WESB_0579.
D-Glucose 6-phosphate <=> D-Fructose 6-phosphate (R00771, EC 5.3.1.9). Catalysed by glucose-6-phosphate isomerase: pgi.
Lactosylceramide <=> Glucosylceramide. Lactosylceramide + H2O <=> Glucosylceramide + D-Galactose (R03355, EC 3.2.1.23). Catalysed by beta-galactosidase: lacZ.
Glutathione <=> Cys-Gly. Glutathione + H2O <=> Cys-Gly + L-Glutamate (R00494, EC 3.4.19.13). Catalysed by gamma-glutamyltranspeptidase / glutathione hydrolase: ggt (WESB_1084).
Cys-Gly <=> Glycine + L-Cysteine. Cys-Gly + H2O <=> L-Cysteine + Glycine (R00899, EC 3.4.11.1, 3.4.13.-). Catalysed by leucyl aminopeptidase: WESB_2473; dipeptidase D: WESB_0441.
Glutathione <=> (5-L-Glutamyl)-L-amino acid. Glutathione + L-Amino acid <=> Cys-Gly + (5-L-Glutamyl)-L-amino acid (R01262, EC 2.3.2.2). Catalysed by gamma-glutamyltranspeptidase / glutathione hydrolase: ggt.
R-S-Glutathione <=> R-S-Cysteinylglycine. R-S-Glutathione + H2O <=> R-S-Cysteinylglycine + L-Glutamate (R03916, EC 2.3.2.2). Catalysed by gamma-glutamyltranspeptidase / glutathione hydrolase: ggt.
R-S-Cysteinylglycine <=> S-Substituted L-cysteine. R-S-Cysteinylglycine + H2O <=> S-Substituted L-cysteine + Glycine (R04951, EC 3.4.11.1, 3.4.13.-). Catalysed by leucyl aminopeptidase: WESB_2473; dipeptidase D: WESB_0441.
L-Fucose <=> L-Fuculose (R03163, EC 5.3.1.25, 5.3.1.3). Catalysed by L-fucose/D-arabinose isomerase: WESB_1306.
L-Fuculose 1-phosphate <=> Glycerone phosphate. L-Fuculose 1-phosphate <=> Glycerone phosphate + (S)-Lactaldehyde (R02262, EC 4.1.2.17). Catalysed by L-fuculose-phosphate aldolase: WESB_1301.
4-Hydroxy-2-oxoglutarate <=> Glyoxylate. 4-Hydroxy-2-oxoglutarate <=> Pyruvate + Glyoxylate (R00470, EC 4.1.3.42). Catalysed by 2-dehydro-3-deoxyphosphogluconate aldolase / (4S)-4-hydroxy-2-oxoglutarate aldolase: eda.
ITP <=> IMP. ITP + H2O <=> IMP + Diphosphate (R00720, EC 3.6.1.66). Catalysed by XTP/dITP diphosphohydrolase: WESB_1413; nucleoside triphosphate diphosphatase: mazG.
Ethanol <=> Acetaldehyde. Ethanol + NADP+ <=> Acetaldehyde + NADPH + H+ (R00746, EC 1.1.1.2). Catalysed by alcohol dehydrogenase (NADP+): cad (WESB_1783), adh (WESB_2070).
Ethanol <=> Acetaldehyde. Ethanol + NAD+ <=> Acetaldehyde + NADH + H+ (R00754, EC 1.1.1.1). Catalysed by alcohol dehydrogenase: WESB_2104; acetaldehyde dehydrogenase / alcohol dehydrogenase: WESB_0505.
Maltose 6'-phosphate <=> D-Glucose 6-phosphate. H2O + Maltose 6'-phosphate <=> D-Glucose + D-Glucose 6-phosphate (R00838, EC 3.2.1.122). Catalysed by maltose-6'-phosphate glucosidase: malH.
D-Sorbitol <=> D-Fructose. D-Sorbitol + NAD+ <=> D-Fructose + NADH + H+ (R00875, EC 1.1.1.14). Catalysed by L-iditol 2-dehydrogenase: WESB_1402, WESB_1793.
Dolichyl phosphate D-mannose <=> GDP-mannose + Dolichyl phosphate. GDP-mannose + Dolichyl phosphate <=> GDP + Dolichyl phosphate D-mannose (R01009, EC 2.4.1.83). Catalysed by dolichol-phosphate mannosyltransferase: WESB_1256.
D-Ribose <=> D-Ribose 5-phosphate. ATP + D-Ribose <=> ADP + D-Ribose 5-phosphate (R01051, EC 2.7.1.15). Catalysed by ribokinase: pfkB (WESB_0261), pfkB1 (WESB_0406), WESB_2185.
Butanal <=> Butanoyl-CoA. Butanal + CoA + NAD+ <=> Butanoyl-CoA + NADH + H+ (R01172, EC 1.2.1.10). Catalysed by acetaldehyde dehydrogenase / alcohol dehydrogenase: WESB_0505.
O-Acetyl-L-homoserine <=> L-Homocysteine. O-Acetyl-L-homoserine + Hydrogen sulfide <=> L-Homocysteine + Acetate (R01287, EC 2.5.1.49). Catalysed by O-acetylhomoserine (thiol)-lyase: WESB_0570.
D-Xylose <=> D-Xylulose (R01432, EC 5.3.1.5). Catalysed by xylose isomerase: WESB_0265, WESB_1396.
Deoxycytidine <=> dCMP. dCMP + H2O <=> Deoxycytidine + Orthophosphate (R01664, EC 3.1.3.5). Catalysed by 5'-nucleotidase: WESB_1246; 5'-nucleotidase / UDP-sugar diphosphatase: WESB_1863.
(R)-S-Lactoylglutathione <=> (R)-Lactate. (R)-S-Lactoylglutathione + H2O <=> Glutathione + (R)-Lactate (R01736, EC 3.1.2.6). Catalysed by hydroxyacylglutathione hydrolase: WESB_0499.
O-Acetyl-L-homoserine <=> L-Homoserine. Acetyl-CoA + L-Homoserine <=> CoA + O-Acetyl-L-homoserine (R01776, EC 2.3.1.31). Catalysed by homoserine O-acetyltransferase/O-succinyltransferase: WESB_0571.
O-Acetyl-L-homoserine <=> L-Homocysteine. O-Acetyl-L-homoserine + Thiosulfate + Thioredoxin + H+ <=> L-Homocysteine + Sulfite + Thioredoxin disulfide + Acetate (R02026). Catalysed by O-acetylhomoserine (thiol)-lyase: WESB_0570.
Imidazole-4-acetaldehyde <=> Imidazole-4-acetate. Imidazole-4-acetaldehyde + NAD+ + H2O <=> Imidazole-4-acetate + NADH + H+ (R04065, EC 1.2.1.3). Catalysed by aldehyde dehydrogenase (NAD+): ywdH.
Propane-1,2-diol <=> (S)-Lactaldehyde. Propane-1,2-diol + NAD+ <=> (S)-Lactaldehyde + NADH + H+ (R02257, EC 1.1.1.77). Catalysed by lactaldehyde reductase: WESB_1300.
Nicotinamide-beta-riboside <=> Nicotinamide. Nicotinamide-beta-riboside + Orthophosphate <=> Nicotinamide + alpha-D-Ribose 1-phosphate (R02294, EC 2.4.2.1). Catalysed by purine-nucleoside phosphorylase: deoD.
Nicotinamide-beta-riboside <=> Nicotinamide D-ribonucleotide. Nicotinamide D-ribonucleotide + H2O <=> Nicotinamide-beta-riboside + Orthophosphate (R02323, EC 3.1.3.5). Catalysed by 5'-nucleotidase: WESB_1246; 5'-nucleotidase / UDP-sugar diphosphatase: WESB_1863.
Nicotinamide D-ribonucleotide <=> NAD+. NAD+ + H2O <=> AMP + Nicotinamide D-ribonucleotide (R00103, EC 3.6.1.9). Catalysed by nucleoside triphosphate diphosphatase: mazG.
Nicotinamide D-ribonucleotide <=> NAD+. ATP + Nicotinamide D-ribonucleotide <=> Diphosphate + NAD+ (R00137, EC 2.7.7.1, 2.7.7.18). Catalysed by nicotinate-nucleotide adenylyltransferase: nadD; HTH-type transcriptional regulator, transcriptional repressor of NAD biosynthesis genes: nadR.
Nicotinamide D-ribonucleotide <=> Nicotinate D-ribonucleotide. Nicotinamide D-ribonucleotide + H2O <=> Nicotinate D-ribonucleotide + Ammonia (R02322, EC 3.5.1.42). Catalysed by nicotinamide-nucleotide amidase: cinA (WESB_0971).
Nicotinamide-beta-riboside <=> Nicotinamide D-ribonucleotide. ATP + Nicotinamide-beta-riboside <=> ADP + Nicotinamide D-ribonucleotide (R02324, EC 2.7.1.22). Catalysed by HTH-type transcriptional regulator, transcriptional repressor of NAD biosynthesis genes: nadR.
L-Rhamnulose <=> L-Rhamnulose 1-phosphate. ATP + L-Rhamnulose <=> ADP + L-Rhamnulose 1-phosphate (R03014, EC 2.7.1.5). Catalysed by rhamnulokinase: fggy.
Deoxyuridine <=> dUMP. ATP + Deoxyuridine <=> ADP + dUMP (R02099, EC 2.7.1.21). Catalysed by thymidine kinase: WESB_0421.
Deoxyuridine <=> dUMP. dUMP + H2O <=> Deoxyuridine + Orthophosphate (R02102, EC 3.1.3.5). Catalysed by 5'-nucleotidase: WESB_1246; 5'-nucleotidase / UDP-sugar diphosphatase: WESB_1863.
Deoxyuridine <=> Uracil. Deoxyuridine + Orthophosphate <=> Uracil + 2-Deoxy-D-ribose 1-phosphate (R02484, EC 2.4.2.3, 2.4.2.1). Catalysed by uridine phosphorylase: udp, WESB_0647; purine-nucleoside phosphorylase: deoD.
(R)-S-Lactoylglutathione <=> Methylglyoxal. (R)-S-Lactoylglutathione <=> Glutathione + Methylglyoxal (R02530, EC 4.4.1.5). Catalysed by lactoylglutathione lyase: WESB_0274.
beta-D-Fructose 6-phosphate <=> alpha-D-Glucose 6-phosphate. alpha-D-Glucose 6-phosphate <=> beta-D-Fructose 6-phosphate (R02740, EC 5.3.1.9). Catalysed by glucose-6-phosphate isomerase: pgi.
2-Deoxy-D-ribose 1-phosphate <=> 2-Deoxy-D-ribose 5-phosphate (R02749, EC 5.4.2.7). Catalysed by phosphopentomutase: deoB.
2-Deoxy-D-ribose 5-phosphate <=> D-Glyceraldehyde 3-phosphate. 2-Deoxy-D-ribose 5-phosphate <=> D-Glyceraldehyde 3-phosphate + Acetaldehyde (R01066, EC 4.1.2.4). Catalysed by deoxyribose-phosphate aldolase: deoC (WESB_0645), WESB_2184, deoC1 (WESB_2191).
2-Deoxy-D-ribose 5-phosphate <=> Deoxyribose. 2-Deoxy-D-ribose 5-phosphate + ADP <=> Deoxyribose + ATP (R02750, EC 2.7.1.15). Catalysed by ribokinase: pfkB, pfkB1, WESB_2185.
3-Oxoacyl-[acyl-carrier protein] <=> (3R)-3-Hydroxyacyl-[acyl-carrier protein]. (3R)-3-Hydroxyacyl-[acyl-carrier protein] + NADP+ <=> 3-Oxoacyl-[acyl-carrier protein] + NADPH + H+ (R02767, EC 1.1.1.100). Catalysed by 3-oxoacyl-[acyl-carrier protein] reductase: WESB_1835.
(3R)-3-Hydroxyacyl-[acyl-carrier protein] <=> trans-2,3-Dehydroacyl-[acyl-carrier protein]. (3R)-3-Hydroxyacyl-[acyl-carrier protein] <=> trans-2,3-Dehydroacyl-[acyl-carrier protein] + H2O (R10208, EC 4.2.1.59). Catalysed by 3-hydroxyacyl-[acyl-carrier-protein] dehydratase: WESB_2091.
UDP-N-acetylmuramoyl-L-alanine <=> UDP-N-acetylmuramoyl-L-alanyl-D-glutamate. ATP + UDP-N-acetylmuramoyl-L-alanine + D-Glutamate <=> ADP + Orthophosphate + UDP-N-acetylmuramoyl-L-alanyl-D-glutamate (R02783, EC 6.3.2.9). Catalysed by UDP-N-acetylmuramoylalanine--D-glutamate ligase: WESB_1433.
UDP-N-acetylmuramoyl-L-alanyl-gamma-D-glutamyl-L-lysine <=> UDPMurNAc(oyl-L-Ala-D-gamma-Glu-L-Lys-D-Ala-D-Ala). ATP + UDP-N-acetylmuramoyl-L-alanyl-gamma-D-glutamyl-L-lysine + D-Alanyl-D-alanine <=> ADP + Orthophosphate + UDPMurNAc(oyl-L-Ala-D-gamma-Glu-L-Lys-D-Ala-D-Ala) (R04573, EC 6.3.2.10). Catalysed by UDP-N-acetylmuramoyl-tripeptide--D-alanyl-D-alanine ligase: murfF.
UDPMurNAc(oyl-L-Ala-D-gamma-Glu-L-Lys-D-Ala-D-Ala) <=> MurAc(oyl-L-Ala-D-gamma-Glu-L-Lys-D-Ala-D-Ala)-diphospho-undecaprenol. UDPMurNAc(oyl-L-Ala-D-gamma-Glu-L-Lys-D-Ala-D-Ala) + di-trans,poly-cis-Undecaprenyl phosphate <=> UMP + MurAc(oyl-L-Ala-D-gamma-Glu-L-Lys-D-Ala-D-Ala)-diphospho-undecaprenol (R05629, EC 2.7.8.13). Catalysed by phospho-N-acetylmuramoyl-pentapeptide-transferase: mraY.
MurAc(oyl-L-Ala-D-gamma-Glu-L-Lys-D-Ala-D-Ala)-diphospho-undecaprenol <=> Undecaprenyl-diphospho-N-acetylmuramoyl-(N-acetylglucosamine)-L-alanyl-gamma-D-glutamyl-L-lysyl-D-alanyl-D-alanine. MurAc(oyl-L-Ala-D-gamma-Glu-L-Lys-D-Ala-D-Ala)-diphospho-undecaprenol + UDP-N-acetyl-alpha-D-glucosamine <=> Undecaprenyl-diphospho-N-acetylmuramoyl-(N-acetylglucosamine)-L-alanyl-gamma-D-glutamyl-L-lysyl-D-alanyl-D-alanine + UDP (R05662, EC 2.4.1.227). Catalysed by UDP-N-acetylglucosamine--N-acetylmuramyl-(pentapeptide) pyrophosphoryl-undecaprenol N-acetylglucosamine transferase: murG.
XTP <=> Xanthosine 5'-phosphate. XTP + H2O <=> Xanthosine 5'-phosphate + Diphosphate (R02720, EC 3.6.1.66). Catalysed by XTP/dITP diphosphohydrolase: WESB_1413.
Pantetheine <=> Pantetheine 4'-phosphate. ATP + Pantetheine <=> ADP + Pantetheine 4'-phosphate (R02971, EC 2.7.1.33). Catalysed by type III pantothenate kinase: WESB_2125.
3-Mercaptolactate <=> Mercaptopyruvate. 3-Mercaptolactate + NAD+ <=> Mercaptopyruvate + NADH + H+ (R03104, EC 1.1.1.27). Catalysed by L-lactate dehydrogenase: WESB_1215.
UDP-N-acetylmuramoyl-L-alanine <=> UDP-N-acetylmuramate. ATP + UDP-N-acetylmuramate + L-Alanine <=> ADP + Orthophosphate + UDP-N-acetylmuramoyl-L-alanine (R03193, EC 6.3.2.8). Catalysed by UDP-N-acetylmuramate--alanine ligase: MURC (WESB_1645).
4-Trimethylammoniobutanal <=> 4-Trimethylammoniobutanoate. 4-Trimethylammoniobutanal + NAD+ + H2O <=> 4-Trimethylammoniobutanoate + NADH + H+ (R03283, EC 1.2.1.3). Catalysed by aldehyde dehydrogenase (NAD+): ywdH.
2-Carboxy-2,5-dihydro-5-oxofuran-2-acetate <=> 2-Oxo-2,3-dihydrofuran-5-acetate. 2-Carboxy-2,5-dihydro-5-oxofuran-2-acetate <=> 2-Oxo-2,3-dihydrofuran-5-acetate + CO2 (R03470, EC 4.1.1.44). Catalysed by 4-carboxymuconolactone decarboxylase: WESB_1915.
2',3'-Cyclic AMP <=> 3'-AMP. 2',3'-Cyclic AMP + H2O <=> 3'-AMP (R03537, EC 3.1.4.16). Catalysed by 2',3'-cyclic-nucleotide 2'-phosphodiesterase / 3'-nucleotidase: WESB_0930; 2',3'-cyclic-nucleotide 2'-phosphodiesterase: WESB_1687.
3'-AMP <=> Adenosine. 3'-AMP + H2O <=> Adenosine + Orthophosphate (R01562, EC 3.1.3.6). Catalysed by 2',3'-cyclic-nucleotide 2'-phosphodiesterase / 3'-nucleotidase: WESB_0930.
2',3'-Cyclic UMP <=> 3'-UMP. 2',3'-Cyclic UMP + H2O <=> 3'-UMP (R03538, EC 3.1.4.16). Catalysed by 2',3'-cyclic-nucleotide 2'-phosphodiesterase / 3'-nucleotidase: WESB_0930; 2',3'-cyclic-nucleotide 2'-phosphodiesterase: WESB_1687.
3'-UMP <=> Uridine. 3'-UMP + H2O <=> Uridine + Orthophosphate (R01877, EC 3.1.3.6). Catalysed by 2',3'-cyclic-nucleotide 2'-phosphodiesterase / 3'-nucleotidase: WESB_0930.
Carbamate <=> Carbamoyl phosphate. ATP + Carbamate <=> ADP + Carbamoyl phosphate (R01395, EC 2.7.2.2, 6.3.5.5). Catalysed by carbamate kinase: arcC; carbamoyl-phosphate synthase large subunit: carB; carbamoyl-phosphate synthase small subunit: carA.
D-Allose <=> D-Allose 6-phosphate. ATP + D-Allose <=> ADP + D-Allose 6-phosphate (R03576, EC 2.7.1.55). Catalysed by allose kinase: WESB_0259, WESB_1174.
D-Allose 6-phosphate <=> D-Allulose 6-phosphate (R09030, EC 5.3.1.6). Catalysed by ribose 5-phosphate isomerase B: rplB.
D-Allulose 6-phosphate <=> D-Fructose 6-phosphate (R09031, EC 5.1.3.-). Catalysed by D-allulose-6-phosphate 3-epimerase: WESB_1173.
Hydrogen selenide <=> Selenophosphoric acid. ATP + Hydrogen selenide + H2O <=> AMP + Selenophosphoric acid + Orthophosphate (R03595, EC 2.7.9.3). Catalysed by selenide, water dikinase: WESB_0099.
Selenophosphoric acid <=> L-Selenocysteinyl-tRNA(Sec). L-Seryl-tRNA(Sec) + Selenophosphoric acid <=> L-Selenocysteinyl-tRNA(Sec) + Orthophosphate (R08219, EC 2.9.1.1). Catalysed by L-seryl-tRNA(Ser) seleniumtransferase: WESB_1594.
Glutaminyl-tRNA <=> L-Glutamyl-tRNA(Gln). Glutaminyl-tRNA + L-Glutamate + Orthophosphate + ADP <=> L-Glutamyl-tRNA(Gln) + L-Glutamine + ATP + H2O (R03905, EC 6.3.5.7). Catalysed by aspartyl-tRNA(Asn)/glutamyl-tRNA(Gln) amidotransferase subunit A: gatA (WESB_2575); aspartyl-tRNA(Asn)/glutamyl-tRNA(Gln) amidotransferase subunit B: gatB (WESB_0609); aspartyl-tRNA(Asn)/glutamyl-tRNA(Gln) amidotransferase subunit C: gatC (WESB_0793).
L-Glutamyl-tRNA(Gln) <=> L-Glutamate. ATP + L-Glutamate + tRNA(Gln) <=> AMP + Diphosphate + L-Glutamyl-tRNA(Gln) (R03651, EC 6.1.1.24). Catalysed by nondiscriminating glutamyl-tRNA synthetase: gltX.
2',3'-Cyclic CMP <=> 3'-CMP. 2',3'-Cyclic CMP + H2O <=> 3'-CMP (R03929, EC 3.1.4.16). Catalysed by 2',3'-cyclic-nucleotide 2'-phosphodiesterase / 3'-nucleotidase: WESB_0930; 2',3'-cyclic-nucleotide 2'-phosphodiesterase: WESB_1687.
3'-CMP <=> Cytidine. 3'-CMP + H2O <=> Cytidine + Orthophosphate (R02370, EC 3.1.3.6). Catalysed by 2',3'-cyclic-nucleotide 2'-phosphodiesterase / 3'-nucleotidase: WESB_0930.
alpha-D-Galactosyl-(1->4)-beta-D-galactosyl-(1->4)-beta-D-glucosyl-(1<->1)-ceramide <=> Lactosylceramide. alpha-D-Galactosyl-(1->4)-beta-D-galactosyl-(1->4)-beta-D-glucosyl-(1<->1)-ceramide + H2O <=> D-Galactose + Lactosylceramide (R03618, EC 3.2.1.22). Catalysed by alpha-galactosidase: WESB_1069.
2-Methylbut-2-enoyl-CoA <=> (S)-2-Methylbutanoyl-CoA. (S)-2-Methylbutanoyl-CoA + Acceptor <=> 2-Methylbut-2-enoyl-CoA + Reduced acceptor (R03172, EC 1.3.8.1). Catalysed by butyryl-CoA dehydrogenase: WESB_2382.
GM3 <=> Lactosylceramide. Lactosylceramide + N-Acetylneuraminate <=> GM3 + H2O (R03491, EC 3.2.1.18). Catalysed by sialidase-1: WESB_0922, WESB_2245.
5-Hydroxyindoleacetaldehyde <=> 5-Hydroxyindoleacetate. 5-Hydroxyindoleacetaldehyde + NAD+ + H2O <=> 5-Hydroxyindoleacetate + H+ + NADH (R04903, EC 1.2.1.3). Catalysed by aldehyde dehydrogenase (NAD+): ywdH.
L-Selenocystathionine <=> Selenohomocysteine. L-Selenocystathionine + H2O <=> Selenohomocysteine + Ammonia + Pyruvate (R04941, EC 4.4.1.13). Catalysed by cysteine-S-conjugate beta-lyase: WESB_1732, malY.
Selenohomocysteine <=> L-Selenomethionine. Selenohomocysteine + 5-Methyltetrahydropteroyltri-L-glutamate <=> L-Selenomethionine + Tetrahydropteroyltri-L-glutamate (R09365, EC 2.1.1.13). Catalysed by 5-methyltetrahydrofolate--homocysteine methyltransferase: metH, metH1.
L-Selenomethionine <=> Selenomethionyl-tRNA(Met). ATP + L-Selenomethionine + tRNA(Met) <=> AMP + Diphosphate + Selenomethionyl-tRNA(Met) (R04773, EC 6.1.1.10). Catalysed by methionyl-tRNA synthetase: metG (WESB_2256).
D-Urobilinogen <=> Bilirubin beta-diglucuronide. Bilirubin beta-diglucuronide + 2 H2O + 3 Reduced acceptor <=> D-Urobilinogen + 2 D-Glucuronate + 3 Acceptor (R04979, EC 3.2.1.31). Catalysed by beta-glucuronidase: uidA.
2',3'-Cyclic GMP <=> Guanosine 3'-phosphate. 2',3'-Cyclic GMP + H2O <=> Guanosine 3'-phosphate (R05135, EC 3.1.4.16). Catalysed by 2',3'-cyclic-nucleotide 2'-phosphodiesterase / 3'-nucleotidase: WESB_0930; 2',3'-cyclic-nucleotide 2'-phosphodiesterase: WESB_1687.
Guanosine 3'-phosphate <=> Guanosine. Guanosine 3'-phosphate + H2O <=> Guanosine + Orthophosphate (R02148, EC 3.1.3.6). Catalysed by 2',3'-cyclic-nucleotide 2'-phosphodiesterase / 3'-nucleotidase: WESB_0930.
trans-3-Chloroacrylic acid <=> trans-3-Chloroallyl aldehyde. trans-3-Chloroallyl aldehyde + H2O <=> trans-3-Chloroacrylic acid + 2 H+ (R05237, EC 1.2.1.3). Catalysed by aldehyde dehydrogenase (NAD+): ywdH.
trans-3-Chloroallyl aldehyde <=> trans-3-Chloro-2-propene-1-ol. trans-3-Chloro-2-propene-1-ol + NAD+ <=> trans-3-Chloroallyl aldehyde + NADH + H+ (R05233, EC 1.1.1.1). Catalysed by alcohol dehydrogenase: WESB_2104; acetaldehyde dehydrogenase / alcohol dehydrogenase: WESB_0505.
cis-3-Chloroacrylic acid <=> cis-3-Chloroallyl aldehyde. cis-3-Chloroallyl aldehyde + H2O <=> cis-3-Chloroacrylic acid + 2 H+ (R05238, EC 1.2.1.3). Catalysed by aldehyde dehydrogenase (NAD+): ywdH.
cis-3-Chloroallyl aldehyde <=> cis-3-Chloro-2-propene-1-ol. cis-3-Chloro-2-propene-1-ol + NAD+ <=> cis-3-Chloroallyl aldehyde + NADH + H+ (R05234, EC 1.1.1.1). Catalysed by alcohol dehydrogenase: WESB_2104; acetaldehyde dehydrogenase / alcohol dehydrogenase: WESB_0505.
Chloroacetic acid <=> Chloroacetaldehyde. Chloroacetaldehyde + NAD+ + H2O <=> Chloroacetic acid + NADH + H+ (R05286, EC 1.2.1.3). Catalysed by aldehyde dehydrogenase (NAD+): ywdH.
L-Allothreonine <=> Glycine. L-Allothreonine <=> Glycine + Acetaldehyde (R06171, EC 4.1.2.48). Catalysed by threonine aldolase: WESB_0396.
D-Galactosamine <=> D-Galactosamine 6-phosphate. D-Galactosamine + Protein N(pi)-phospho-L-histidine <=> D-Galactosamine 6-phosphate + Protein histidine (R08367, EC 2.7.1.-). Catalysed by galactosamine PTS system EIIB component: WESB_1271.
Propan-2-ol <=> Acetone. Acetone + NADPH + H+ <=> Propan-2-ol + NADP+ (R01550, EC 1.1.1.80). Catalysed by isopropanol dehydrogenase (NADP+): tdh (WESB_0114).
Propan-2-ol <=> Acetone. Propan-2-ol + NAD+ <=> Acetone + NADH + H+ (R10703, EC 1.1.1.-). Catalysed by alcohol dehydrogenase: WESB_0934.
H. pylori KDO2-lipid IVA <=> Stearoyl-KDO2-lipid IVA. Octadecanoyl-[acyl-carrier protein] + H. pylori KDO2-lipid IVA <=> Stearoyl-KDO2-lipid IVA + Acyl-carrier protein (R12193, EC 2.3.1.-). Catalysed by Kdo2-lipid IVA lauroyltransferase/acyltransferase: WESB_2152.
Acyl-[acyl-carrier protein] <=> Acyl phosphate. Acyl-[acyl-carrier protein] + Orthophosphate <=> Acyl phosphate + Acyl-carrier protein (R12240, EC 2.3.1.274). Catalysed by phosphate acyltransferase: plsX (WESB_0839).
Kaempferol <=> Dihydrokaempferol (R13068). Catalysed by flavone/flavonol reductase: wrbA.
Acyl-[acyl-carrier protein] + Malonyl-[acyl-carrier protein] <=> 3-Oxoacyl-[acyl-carrier protein] + CO2 + Acyl-carrier protein (R02768, EC 2.3.1.179). Catalysed by 3-oxoacyl-[acyl-carrier-protein] synthase II: WESB_1833.

[Other genes on the map]
WESB_1865: ATP synthase F0 subunit A [K02108]
WESB_1867: putative F0F1 type ATP synthase subunit B [K02109]
WESB_1866: ATP synthase subunit C [K02110]
atpA1 (WESB_1870): F0F1-ATP synthase subunit alpha [K02111; EC 7.1.2.2, 7.2.2.1]
atpB (WESB_1798): F0F1 ATP synthase subunit beta [K02112; EC 7.1.2.2, 7.2.2.1]
WESB_1868: F0F1-type ATP synthase subunit delta [K02113]
atpH (WESB_1869): F0F1-type ATP synthase subunit delta [K02113]
WESB_0777: F0F1-ATP synthase subunit epsilon [K02114]
atpG (WESB_1873): ATP synthase subunit gamma [K02115]
atpA2 (WESB_2378): V-type ATP synthase subunit A [K02117; EC 7.1.2.2, 7.2.2.1]
atpB1 (WESB_2377): V-type ATP synthase subunit B [K02118]
atpD (WESB_2376): V-type ATP synthase subunit D [K02120]
atpE (WESB_2380): V-type ATP synthase subunit E [K02121]
WESB_2375: putative V-type ATP synthase subunit I [K02123]
atpK (WESB_2374): V-type ATP synthase subunit K [K02124]
rbsD (WESB_0020): RbsD or FucU transport [K02431; EC 5.1.3.29]
rbsD1 (WESB_1307): transport protein [K02431; EC 5.1.3.29]
nagB (WESB_0363): glucosamine-6-phosphate deaminase [K02564; EC 3.5.99.6]
WESB_1530: putative glucosamine 6 phosphate isomerase [K02564; EC 3.5.99.6]
WESB_1321: lipopolysaccharide heptosyltransferase II [K02843; EC 2.4.99.24]
WESB_1769: putative ADP-heptose:LPS heptosyltransferase II [K02843; EC 2.4.99.24]
WESB_1979: ADP-heptose-LPS-heptosyltransferase II [K02843; EC 2.4.99.24]
WESB_1032: putative penicillin-binding protein 3 [K03587; EC 3.4.16.4]
WESB_1574: putative penicillin-binding protein 1A [K05366; EC 2.4.99.28, 3.4.16.4]
WESB_0899: 1C family penicillin-binding protein [K05367; EC 2.4.99.28]
pbp1 (WESB_0582): peptidoglycan synthesis penicillin-binding protein 2 [K05515; EC 3.4.16.4]
WESB_2480: alpha-glucosidase [K15922; EC 3.2.1.199]

[Modules complete in this genome]
Cysteine biosynthesis, serine => cysteine (M00021)
Ornithine biosynthesis, glutamate => ornithine (M00028)
beta-Oxidation, acyl-CoA synthesis (M00086)
Glucuronate degradation, glucuronate => pyruvate + glyceraldehyde-3P (M00061)
CMP-KDO biosynthesis, ribulose-5P => CMP-KDO (M00063)
ADP-LDmanHep biosynthesis, sedoheptulose-7P => ADP-LDmanHep (M00064)
C1-unit interconversion, prokaryotes (M00140)
Citrate cycle, first carbon oxidation, oxaloacetate => 2-oxoglutarate (M00010)
Glycolysis, core module involving three-carbon compounds (M00002)
Gluconeogenesis, oxaloacetate => fructose-6P (M00003)
PRPP biosynthesis, ribose-5P => PRPP (M00005)
Glycolysis (Embden-Meyerhof pathway), glucose => pyruvate (M00001)
Pentose phosphate pathway, non-oxidative phase, fructose-6P => ribose-5P (M00007)
Proline biosynthesis, glutamate => proline (M00015)
Threonine biosynthesis, aspartate => homoserine => threonine (M00018)
Coenzyme A biosynthesis, pantothenate => CoA (M00120)
Galactose degradation, Leloir pathway, galactose => alpha-D-glucose-1P (M00632)
UDP-Gal biosynthesis, Gal => UDP-Gal (M00554)
F-type ATPase, prokaryotes and chloroplasts (M00157)
Phosphate acetyltransferase-acetate kinase pathway, acetyl-CoA => acetate (M00579)
Leucine biosynthesis, 2-oxoisovalerate => 2-oxoisocaproate (M00432)
Fatty acid biosynthesis, elongation (M00083)
CAM (Crassulacean acid metabolism), light (M00169)
Glycogen biosynthesis, glucose-1P => glycogen/starch (M00854)
Thiamine salvage pathway, HMP/HET => TMP (M00899)
GDP-L-Fuc biosynthesis, GDP-Man => GDP-L-Fuc (M01016)
GDP-D-Rha4N biosynthesis, Fru-6P => GDP-D-Rha4N (M01006)
GDP-Man biosynthesis, Fru-6P => GDP-Man (M01000)
Sulfur reduction, sulfur => sulfide (M00986)

[Related pathways]
Glycolysis / Gluconeogenesis; Citrate cycle (TCA cycle); Pentose phosphate pathway; Pentose and glucuronate interconversions; Fructose and mannose metabolism; Galactose metabolism; Ascorbate and aldarate metabolism; Fatty acid biosynthesis; Fatty acid degradation; Steroid biosynthesis; Oxidative phosphorylation; Arginine biosynthesis; Purine metabolism; Pyrimidine metabolism; Alanine, aspartate and glutamate metabolism; Glycine, serine and threonine metabolism; Monobactam biosynthesis; Cysteine and methionine metabolism; Valine, leucine and isoleucine degradation; Valine, leucine and isoleucine biosynthesis; Lysine biosynthesis; Lysine degradation; Arginine and proline metabolism; Carbapenem biosynthesis; Histidine metabolism; Tyrosine metabolism; Phenylalanine metabolism; Benzoate degradation; Tryptophan metabolism; Phenylalanine, tyrosine and tryptophan biosynthesis; Novobiocin biosynthesis; beta-Alanine metabolism; Taurine and hypotaurine metabolism; Selenocompound metabolism; Cyanoamino acid metabolism; D-Amino acid metabolism; Glutathione metabolism; Starch and sucrose metabolism; Other glycan degradation; Amino sugar and nucleotide sugar metabolism; Streptomycin biosynthesis; Polyketide sugar unit biosynthesis; Lipopolysaccharide biosynthesis; O-Antigen nucleotide sugar biosynthesis; Exopolysaccharide biosynthesis; Peptidoglycan biosynthesis; Teichoic acid biosynthesis; Glycerolipid metabolism; Inositol phosphate metabolism; Glycerophospholipid metabolism; Sphingolipid metabolism; Pyruvate metabolism; Chloroalkane and chloroalkene degradation; Naphthalene degradation; Glyoxylate and dicarboxylate metabolism; Propanoate metabolism; Butanoate metabolism; C5-Branched dibasic acid metabolism; One carbon pool by folate; Methane metabolism; Carbon fixation by Calvin cycle; Other carbon fixation pathways; Thiamine metabolism; Riboflavin metabolism; Vitamin B6 metabolism; Nicotinate and nicotinamide metabolism; Pantothenate and CoA biosynthesis; Biotin metabolism; Folate biosynthesis; Porphyrin metabolism; Terpenoid backbone biosynthesis; Sesquiterpenoid and triterpenoid biosynthesis; Nitrogen metabolism; Sulfur metabolism; Degradation of flavonoids
